Glycerophospholipid metabolism in Homo sapiens
Subsystem of HT29_Zielinski_2017_core (PhysiCelldFBA/dfba_sbml_models), a genome-scale metabolic model of Homo sapiens. It holds 12 reactions and 15 genes.
The model file names no subsystems; reactions are grouped by the subsystem or pathway that their identifiers have in BiGG, VMH, KEGG or MetaCyc, so a group may be only a fragment of its pathway.

1. phosphatidate cytidylyltransferase
   CTP + H+ + phosphatidic acid (homo sapiens) => CDP diacylglycerol (homo sapiens) + Diphosphate  (cytosol)
   Genes: CDS1

2. phosphatidylinositol synthase (Homo sapiens)
   CDP diacylglycerol (homo sapiens) + myo-Inositol <=> CMP + H+ + phosphatidylinositol (homo sapiens)  (cytosol)
   Genes: CDIPT or CDIPT

3. cardiolipin synthase (homo sapiens)
   CDP diacylglycerol (homo sapiens) + phosphatidylglycerol (homo sapiens) => cardiolipin (homo sapiens) + CMP + H+  (cytosol)
   Genes: CRLS1

4. phosphatidyl-CMP: glycerophosphate phosphatidyltransferase
   CDP diacylglycerol (homo sapiens) + Glycerol 3-phosphate => CMP + H+ + phosphatidyl glycerol phosphate (homo sapiens)  (cytosol)
   Genes: PGS1

5. Phosphatidylglycerol phosphate phosphatase (homo sapiens)
   H2O + phosphatidyl glycerol phosphate (homo sapiens) => phosphatidylglycerol (homo sapiens) + Phosphate  (cytosol)

6. glycerol-3-phosphate dehydrogenase (NAD), EC 1.1.1.8, 1.1.1.94
   Dihydroxyacetone phosphate + H+ + NADH => Glycerol 3-phosphate + NAD+  (cytosol)
   Genes: GPD1

7. Phosphatidylserine decarboxylase
   H+ + phosphatidylserine (homo sapiens) => CO2 + phosphatidylethanolamine (homo sapiens)  (mitochondrion)
   Genes: PISD

8. choline phosphotransferase
   CDPcholine + diacylglycerol (homo sapiens) => CMP + H+ + Phosphatidylcholine (homo sapiens)  (cytosol)
   Genes: CEPT1 or CHPT1

9. phospholipase A2
   H2O + Phosphatidylcholine (homo sapiens) => R total 2 position + H+ + lysophosphatidylcholine (homo sapiens)  (cytosol)
   Genes: PLA2G6 or PLA2G6 or PLA2G2A

10. Phosphatidylserine synthase homo sapiens
   Phosphatidylcholine (homo sapiens) + L-Serine <=> Choline + phosphatidylserine (homo sapiens)  (cytosol)
   Genes: PTDSS1

11. Choline kinase, EC 2.7.1.32
   ATP + Choline => ADP + Choline phosphate + H+  (cytosol)
   Genes: CHKA or CHKA or CHKB or CHKB

12. choline phosphate cytididyltransferase, EC 2.7.7.15
   Choline phosphate + CTP + H+ => CDPcholine + Diphosphate  (cytosol)
   Genes: PCYT1A or PCYT1B

Genes: CDIPT, CDS1, CEPT1, CHPT1, PCYT1A, PCYT1B, CHKA, CHKB, CRLS1, GPD1, PGS1, PLA2G6, PLA2G2A, PISD, PTDSS1